Geobacter sulfurreducens PCA (Dengtongchu/Genome-metabolic-model): Nucleotide Salvage Pathway
Organism: Geobacter sulfurreducens PCA
67 reactions and 65 genes.
The model file names no subsystems; reactions are grouped by the subsystem or pathway that their identifiers have in BiGG, VMH, KEGG or MetaCyc, so a group may be only a fragment of its pathway.

reaction | equation | compartment | EC | gene rule | PMID
Adenylate kinase | AMP + ATP <-> 2 ADP | cytosol | 2.7.4.3 | AAR36229_1 | -
Adentylate kinase (GTP) | AMP + GTP <-> ADP + GDP | cytosol | 2.7.4.10, 2.7.4.4 | AAR36229_1 | -
Adentylate kinase (ITP) | AMP + ITP <-> ADP + IDP | cytosol | - | AAR36229_1 | -
Adenylate cyclase | ATP -> CAMP + Diphosphate | cytosol | 4.6.1.1 | AAR34925_1 | -
3',5'-cyclic-nucleotide phosphodiesterase | CAMP + H2O -> AMP + H+ | cytosol | 3.1.4.17, 3.1.4.53 | AAR36543_1 | -
Adenosine kinase | Adenosine + ATP -> ADP + AMP + H+ | cytosol | 2.7.1.20, 2.7.1.74 | AAR34439_1 | -
ADPribose diphosphatase | ADPribose + H2O -> AMP + 2 H+ + Alpha-D-Ribose 5-phosphate | cytosol | 3.6.1.13 | AAR34200_1 or AAR35391_1 or AAR35965_1 or AAR36744_1 | -
Cytosine deaminase | Cytosine + H2O + H+ -> Ammonium + Uracil | cytosol | 3.5.4.1 | AAR33400_1 | -
Pyrimidine-nucleoside phosphorylase (uracil) | Phosphate + Uridine <-> Alpha-D-Ribose 1-phosphate + Uracil | cytosol | 2.4.2.2, 2.4.2.3 | AAR35041_1 | -
Purine-nucleoside phosphorylase (Adenosine) | Adenosine + Phosphate <-> Adenine + Alpha-D-Ribose 1-phosphate | cytosol | 2.4.2.1 | AAR35273_1 | -
Adenine deaminase | Adenine + H2O + H+ -> Hypoxanthine + Ammonium | cytosol | 3.5.4.2 | - | -
Hypoxanthine dehydrogenase | H2O + Hypoxanthine + NAD+ -> H+ + NADH + Xanthine | cytosol | 1.17.1.4 | AAR33536_2 | -
Xanthine dehydrogenase | H2O + NAD+ + Xanthine -> H+ + NADH + Urate | cytosol | 1.17.1.4 | AAR33536_2 | -
Hypoxanthine phosphoribosyltransferase (Hypoxanthine) | Hypoxanthine + 5-Phospho-alpha-D-ribose 1-diphosphate -> IMP + Diphosphate | cytosol | 2.4.2.8 | AAR34344_1 | -
Adenine phosphoribosyltransferase | Adenine + 5-Phospho-alpha-D-ribose 1-diphosphate -> AMP + Diphosphate | cytosol | 2.4.2.7, 2.4.2.8 | AAR34900_1 | -
Uracil phosphoribosyltransferase | 5-Phospho-alpha-D-ribose 1-diphosphate + Uracil -> Diphosphate + UMP | cytosol | 2.4.2.9 | AAR34260_1 or AAR34646_1 | -
UMP kinase | ATP + UMP <-> ADP + UDP | cytosol | 2.7.4.14, 2.7.4.22, 2.7.4.4 | AAR35295_1 | -
Cytidylate kinase (CMP) | ATP + CMP <-> ADP + CDP | cytosol | 2.7.4.14, 2.7.4.25 | AAR35977_1 | -
CDP phosphohydrolase | CDP + H2O -> CMP + H+ + Phosphate | cytosol | 3.6.1.5, 3.6.1.6 | AAR35146_2 | -
Nucleoside-diphosphate kinase (ATP:CDP) | ATP + CDP <-> ADP + CTP | cytosol | 2.7.4.6 | AAR34436_1 | -
Nucleoside-triphosphatase (CTP) | CTP + H2O -> CDP + H+ + Phosphate | cytosol | 3.6.1.15, 3.6.1.5 | AAR35172_1 or AAR35903_1 | -
Pyruvate kinase(4) | CDP + H+ + Phosphoenolpyruvate -> CTP + Pyruvate | cytosol | 2.7.1.40 | - | -
Nucleoside triphosphate pyrophosphorylase (ctp) | CTP + H2O -> CMP + H+ + Diphosphate | cytosol | 3.6.1.65, 3.6.1.8, 3.6.1.9 | AAR34550_1 | -
Ribonucleoside-diphosphate reductase (CDP) | CDP + Reduced thioredoxin -> DCDP + H2O + Oxidized thioredoxin | cytosol | 1.17.4.1 | AAR35247_1 or AAR36670_1 or AAR36671_1 or AAR36836_1 | -
Cytidylate kinase (dCMP) | ATP + DCMP <-> ADP + DCDP | cytosol | 2.7.4.13, 2.7.4.14, 2.7.4.25 | AAR35977_1 | -
Nucleoside-diphosphate kinase (ATP:dCDP) | ATP + DCDP <-> ADP + DCTP | cytosol | 2.7.4.6 | AAR34436_1 | -
Nucleoside triphosphate pyrophosphorylase (dctp) | DCTP + H2O -> DCMP + H+ + Diphosphate | cytosol | 3.6.1.12, 3.6.1.65, 3.6.1.9 | AAR33489_1 or AAR34550_1 or AAR34733_1 | -
Diguanylate cyclase | 2 GTP -> Cyclic diguanosine monophosphate + 2 Diphosphate | cytosol | - | AAR33806_1 or AAR33868_2 or AAR33873_1 or AAR34138_1 or AAR34224_1 or AAR34273_1 or AAR34279_1 or AAR34789_1 or AAR35034_1 or AAR35036_1 or AAR35246_2 or AAR35392_1 or AAR35420_1 or AAR35689_1 or AAR36004_1 or AAR36740_2 or AAR36766_1 | -
GTP amine hydrolysis (spontaneous) | GTP + H2O + H+ -> Ammonium + XTP | cytosol | - | none (spontaneous) | -
Nucleoside triphosphate pyrophosphorylase (xtp) | H2O + XTP -> H+ + Diphosphate + Xanthosine 5'-phosphate | cytosol | 3.6.1.-, 3.6.1.66 | AAR35171_1 | -
Guanylate cyclase | GTP -> 3',5'-Cyclic GMP + Diphosphate | cytosol | 4.6.1.1, 4.6.1.2 | AAR34925_1 or AAR35857_1 or AAR36209_1 | -
3',5'-cyclic-nucleotide phosphodiesterase | 3',5'-Cyclic GMP + H2O -> GMP + H+ | cytosol | 3.1.4.17, 3.1.4.35 | AAR36361_1 or AAR36543_1 | -
Guanylate kinase (GMP:ATP) | ATP + GMP <-> ADP + GDP | cytosol | 2.7.4.8 | AAR35614_1 | -
Guanine phosphoribosyltransferase | Guanine + 5-Phospho-alpha-D-ribose 1-diphosphate -> GMP + Diphosphate | cytosol | 2.4.2.22, 2.4.2.7, 2.4.2.8 | AAR34344_1 | -
Linear diguanylate phosphodiesterase | 5-Phosphoguanylyl(3->5)guanosine + H2O -> 2 GMP + H+ | cytosol | - | - | -
Nucleoside diphosphatase  GDP | GDP + H2O -> GMP + H+ + Phosphate | cytosol | 3.6.1.42, 3.6.1.5, 3.6.1.6 | AAR35146_2 | -
Nucleoside diphosphatase  UDP | H2O + UDP -> H+ + Phosphate + UMP | cytosol | 3.1.3.2, 3.6.1.5, 3.6.1.6, 3.6.1.9 | AAR35146_2 | -
Nucleoside-diphosphate kinase (ATP:GDP) | ATP + GDP <-> ADP + GTP | cytosol | 2.7.4.6 | AAR34436_1 | -
Nucleoside-diphosphate kinase (ATP:UDP) | ATP + UDP <-> ADP + UTP | cytosol | 2.7.4.6 | AAR34436_1 | -
Nucleoside triphosphate pyrophosphorylase (utp) | H2O + UTP -> H+ + Diphosphate + UMP | cytosol | 3.6.1.8, 3.6.1.9 | AAR34550_1 or AAR35918_1 | -
Nicotinate-nucleotide adenylyltransferase | ATP + H+ + Nicotinate D-ribonucleotide <-> Deamino-NAD+ + Diphosphate | cytosol | 2.7.7.1, 2.7.7.18 | AAR36601_1 | -
Nucleoside-triphosphatase (ITP) | H2O + ITP -> H+ + IDP + Phosphate | cytosol | 3.6.1.5 | AAR35903_1 | -
Nucleoside-triphosphatase (GTP) | GTP + H2O -> GDP + H+ + Phosphate | cytosol | 3.6.1.15, 3.6.1.5, 3.6.5.1, 3.6.5.2, 3.6.5.3, 3.6.5.4, 3.6.5.5, 3.6.5.6 | AAR33994_1 or AAR34336_1 or AAR34953_1 or AAR34962_1 or AAR35903_1 or AAR36253_1 or (AAR34642_1 and AAR36252_1 and AAR36253_1) | -
Nucleoside triphosphate pyrophosphorylase (gtp) | GTP + H2O -> GMP + H+ + Diphosphate | cytosol | 3.6.1.-, 3.6.1.8, 3.6.1.9 | AAR34550_1 | -
Nucleoside triphosphate pyrophosphorylase (atp) | ATP + H2O -> AMP + H+ + Diphosphate | cytosol | 3.6.1.8, 3.6.1.9 | AAR34550_1 | -
Pyruvate kinase(2) | H+ + Phosphoenolpyruvate + UDP -> Pyruvate + UTP | cytosol | 2.7.1.40 | - | -
Ribonucleoside-diphosphate reductase (ADP) | ADP + Reduced thioredoxin -> DADP + H2O + Oxidized thioredoxin | cytosol | 1.17.4.1 | AAR35247_1 or AAR36670_1 or AAR36671_1 or AAR36836_1 | -
Deoxyadenylate kinase | ATP + DAMP <-> ADP + DADP | cytosol | 2.7.4.11, 2.7.4.13, 2.7.4.3 | AAR36229_1 | -
Nucleoside-diphosphate kinase (ATP:dADP) | ATP + DADP <-> ADP + DATP | cytosol | 2.7.4.6 | AAR34436_1 | -
DATP amine hydrolysis (spontaneous) | DATP + H2O + H+ -> DITP(4-) + Ammonium | cytosol | - | none (spontaneous) | -
Nucleoside triphosphate pyrophosphorylase (ditp) | DITP(4-) + H2O -> DIMP C10H12N4O7P + H+ + Diphosphate | cytosol | 3.6.1.-, 3.6.1.66 | AAR35171_1 | -
5'-nucleotidase (dIMP) | DIMP C10H12N4O7P + H2O -> Deoxyinosine + Phosphate | cytosol | - | - | -
Nucleoside triphosphate pyrophosphorylase (datp) | DATP + H2O -> DAMP + H+ + Diphosphate | cytosol | 3.6.1.19, 3.6.1.9 | AAR34550_1 or AAR34733_1 | -
Ribonucleoside-diphosphate reductase (GDP) | GDP + Reduced thioredoxin -> DGDP + H2O + Oxidized thioredoxin | cytosol | 1.17.4.1 | AAR35247_1 or AAR36670_1 or AAR36671_1 or AAR36836_1 | -
Deoxyguanylate kinase (dGMP:ATP) | ATP + DGMP <-> ADP + DGDP | cytosol | 2.7.4.12, 2.7.4.13, 2.7.4.8 | AAR35614_1 | -
Nucleoside-diphosphate kinase (ATP:dGDP) | ATP + DGDP <-> ADP + DGTP | cytosol | 2.7.4.6 | AAR34436_1 | -
Nucleoside triphosphate pyrophosphorylase (dgtp) | DGTP + H2O -> DGMP + H+ + Diphosphate | cytosol | 3.6.1.-, 3.6.1.19, 3.6.1.9 | AAR34550_1 | -
5'-nucleotidase (dGMP) | DGMP + H2O -> Deoxyguanosine + Phosphate | cytosol | 3.1.3.5, 3.1.3.89 | - | -
Nucleoside triphosphate tripolyhydrolase | DGTP + H2O -> Deoxyguanosine + Inorganic triphosphate | cytosol | 3.1.5.1 | AAR34622_2 | -
Ribonucleoside-diphosphate reductase (UDP) | Reduced thioredoxin + UDP -> DUDP + H2O + Oxidized thioredoxin | cytosol | 1.17.4.1 | AAR35247_1 or AAR36670_1 or AAR36671_1 or AAR36836_1 | -
Nucleoside-diphosphate kinase (ATP:dUDP) | ATP + DUDP <-> ADP + DUTP | cytosol | 2.7.4.6 | AAR34436_1 | -
DUTP diphosphatase | DUTP + H2O -> DUMP + H+ + Diphosphate | cytosol | 3.6.1.-, 3.6.1.23, 3.6.1.9 | AAR34969_1 | -
Thymidylate synthase | DUMP + 5,10-Methylenetetrahydrofolate -> 7,8-Dihydrofolate + DTMP | cytosol | 2.1.1.45 | AAR36497_1 | -
DTMP kinase | ATP + DTMP <-> ADP + DTDP | cytosol | 2.7.4.12, 2.7.4.13, 2.7.4.9 | AAR35605_1 or AAR36691_1 | -
Nucleoside-diphosphate kinase (ATP:dTDP) | ATP + DTDP <-> ADP + DTTP | cytosol | 2.7.4.6 | AAR34436_1 | -
Nucleoside triphosphate pyrophosphorylase (dttp) | DTTP + H2O -> DTMP + H+ + Diphosphate | cytosol | 3.6.1.19, 3.6.1.9 | AAR33489_1 or AAR34550_1 or AAR34733_1 or AAR35918_1 | -
Ribonucleoside triphosphate reductase  ATP | ATP + Reduced thioredoxin -> DATP + H2O + Oxidized thioredoxin | cytosol | 1.17.4.2 | - | -